A KEGG organism pathway
Organism: Peterkaempfera podocarpi (Prokaryotes > Bacteria > Actinomycetota > Peterkaempfera)
Projected from a reference pathway through KEGG orthologs, so not all of it need apply to this organism.
Only part of this genome's gene assignments is listed here.

Reaction sequence 1:
1. Glycine + Lipoylprotein <=> [Protein]-S8-aminomethyldihydrolipoyllysine + CO2 (R03425, EC 1.4.4.2). Catalysed by glycine cleavage system P protein (glycine dehydrogenase): gcvP (AB0761_31730).
2. [Protein]-S8-aminomethyldihydrolipoyllysine + Tetrahydrofolate <=> Dihydrolipoylprotein + 5,10-Methylenetetrahydrofolate + Ammonia (R04125, EC 2.1.2.10). Catalysed by glycine cleavage system T protein (aminomethyltransferase): gcvT (AB0761_13960).
3. Dihydrolipoylprotein => Lipoylprotein. Dihydrolipoylprotein + NAD+ <=> Lipoylprotein + NADH + H+ (R03815, EC 1.8.1.4). Catalysed by dihydrolipoyl dehydrogenase: lpdA (AB0761_16585), lpdA (AB0761_28390).
4. From the substrate of step 2: Glycine + Tetrahydrofolate => Ammonia + 5,10-Methylenetetrahydrofolate. Glycine + Tetrahydrofolate + NAD+ <=> 5,10-Methylenetetrahydrofolate + Ammonia + CO2 + NADH + H+ (R01221, EC 1.4.1.27). Catalysed by glycine cleavage system P protein (glycine dehydrogenase): gcvP; dihydrolipoyl dehydrogenase: lpdA; glycine cleavage system T protein (aminomethyltransferase): gcvT; glycine cleavage system H protein: gcvH (AB0761_13965).

Reaction sequence 2:
1. 3-Phospho-D-glycerate => 3-Phosphonooxypyruvate. 3-Phospho-D-glycerate + NAD+ <=> 3-Phosphonooxypyruvate + NADH + H+ (R01513, EC 1.1.1.95). Catalysed by D-3-phosphoglycerate dehydrogenase / 2-oxoglutarate reductase: serA (AB0761_13800).
2. 3-Phosphonooxypyruvate => O-Phospho-L-serine. O-Phospho-L-serine + 2-Oxoglutarate <=> 3-Phosphonooxypyruvate + L-Glutamate (R04173, EC 2.6.1.52). Catalysed by phosphoserine aminotransferase: serC (AB0761_21440).
3. O-Phospho-L-serine => L-Serine. O-Phospho-L-serine + H2O <=> L-Serine + Orthophosphate (R00582, EC 3.1.3.3). Catalysed by phosphoserine phosphatase: serB (AB0761_10895).

Reaction sequence 3 (genes listed for only part of it):
1. Oxaloacetate + Acetyl-CoA <=> Citrate. Citrate + CoA <=> Acetyl-CoA + H2O + Oxaloacetate (R00351, EC 2.3.3.1). Catalysed by citrate synthase: AB0761_21445.
2. Citrate => Isocitrate. Citrate <=> cis-Aconitate + H2O (R01325, EC 4.2.1.3). Catalysed by aconitate hydratase A / 2-methylisocitrate dehydratase: acnA (AB0761_12075). Then: Isocitrate <=> cis-Aconitate + H2O (R01900, EC 4.2.1.3). Catalysed by aconitate hydratase A / 2-methylisocitrate dehydratase: acnA. Alternatively: Citrate <=> Isocitrate (R01324, EC 4.2.1.3). Catalysed by aconitate hydratase A / 2-methylisocitrate dehydratase: acnA.
3. Isocitrate => 2-Oxoglutarate. Reaction R01899 then R00268 or R00267 or R00709.

Reaction sequence 4:
1. Acetyl-CoA <=> Acetyl phosphate. Acetyl-CoA + Orthophosphate <=> CoA + Acetyl phosphate (R00230, EC 2.3.1.8). Catalysed by phosphate acetyltransferase: pta (AB0761_14080).
2. Acetyl phosphate <=> Acetate. ATP + Acetate <=> ADP + Acetyl phosphate (R00315, EC 2.7.2.1). Catalysed by acetate kinase: AB0761_14085.

Reaction sequence 5 (genes listed for only part of it):
1. beta-D-Glucose 6-phosphate => D-Glucono-1,5-lactone 6-phosphate. Reaction R02736 or R10907.
2. D-Glucono-1,5-lactone 6-phosphate => 6-Phospho-D-gluconate. D-Glucono-1,5-lactone 6-phosphate + H2O <=> 6-Phospho-D-gluconate (R02035, EC 3.1.1.31). Catalysed by 6-phosphogluconolactonase: pgl (AB0761_11715).
3. 6-Phospho-D-gluconate => D-Ribulose 5-phosphate. 6-Phospho-D-gluconate + NADP+ <=> D-Ribulose 5-phosphate + CO2 + NADPH + H+ (R01528, EC 1.1.1.44). Catalysed by 6-phosphogluconate dehydrogenase: gnd (AB0761_19550), gndA (AB0761_31580). Alternatively: 6-Phospho-D-gluconate + NAD+ <=> D-Ribulose 5-phosphate + CO2 + NADH + H+ (R10221, EC 1.1.1.343). Catalysed by 6-phosphogluconate dehydrogenase: gnd, gndA.
4. D-Ribulose 5-phosphate <=> D-Xylulose 5-phosphate (R01529, EC 5.1.3.1). Catalysed by ribulose-phosphate 3-epimerase: rpe (AB0761_07635).
5. From the product of step 3: D-Ribulose 5-phosphate <=> D-Ribose 5-phosphate. Reaction R01056.
6. D-Ribose 5-phosphate + D-Xylulose 5-phosphate <=> Sedoheptulose 7-phosphate + D-Glyceraldehyde 3-phosphate. Reaction R01641.
7. Sedoheptulose 7-phosphate + D-Glyceraldehyde 3-phosphate <=> D-Erythrose 4-phosphate + D-Fructose 6-phosphate (R08575, EC 2.2.1.2). Catalysed by transaldolase: tal (AB0761_11700).
8. D-Erythrose 4-phosphate + D-Xylulose 5-phosphate <=> D-Fructose 6-phosphate + D-Glyceraldehyde 3-phosphate. Reaction R01067.
9. D-Fructose 6-phosphate <=> alpha-D-Glucose 6-phosphate. alpha-D-Glucose 6-phosphate <=> D-Fructose 6-phosphate (R13199, EC 5.3.1.9). Catalysed by glucose-6-phosphate isomerase: pgi (AB0761_11720).
10. alpha-D-Glucose 6-phosphate <=> beta-D-Glucose 6-phosphate (R02739, EC 5.3.1.9). Catalysed by glucose-6-phosphate isomerase: pgi.

Reaction sequence 6 (genes listed for only part of it):
1. alpha-D-Glucose => alpha-D-Glucose 6-phosphate. Polyphosphate + alpha-D-Glucose <=> Polyphosphate + alpha-D-Glucose 6-phosphate (R02189, EC 2.7.1.63). Catalysed by polyphosphate glucokinase: ppgK (AB0761_15595).
2. alpha-D-Glucose 6-phosphate <=> D-Fructose 6-phosphate. Reaction R13199 (pgi), as in step 9 of reaction sequence 5.
3. D-Fructose 6-phosphate => D-Fructose 1,6-bisphosphate. Reaction R00756 or R05805.
4. D-Fructose 1,6-bisphosphate <=> Glycerone phosphate + D-Glyceraldehyde 3-phosphate. Reaction R01068.
5. Glycerone phosphate <=> D-Glyceraldehyde 3-phosphate. D-Glyceraldehyde 3-phosphate <=> Glycerone phosphate (R01015, EC 5.3.1.1). Catalysed by triosephosphate isomerase (TIM): tpiA (AB0761_11765).
6. D-Glyceraldehyde 3-phosphate <=> 3-Phospho-D-glyceroyl phosphate. D-Glyceraldehyde 3-phosphate + Orthophosphate + NAD+ <=> 3-Phospho-D-glyceroyl phosphate + NADH + H+ (R01061, EC 1.2.1.12). Catalysed by glyceraldehyde 3-phosphate dehydrogenase (phosphorylating): gap (AB0761_00990), gap (AB0761_11775).
7. 3-Phospho-D-glyceroyl phosphate <=> 3-Phospho-D-glycerate. ATP + 3-Phospho-D-glycerate <=> ADP + 3-Phospho-D-glyceroyl phosphate (R01512, EC 2.7.2.3). Catalysed by phosphoglycerate kinase: pgk (AB0761_11770).
8. 3-Phospho-D-glycerate <=> 2-Phospho-D-glycerate. Reaction R01518.
9. 2-Phospho-D-glycerate <=> Phosphoenolpyruvate. Reaction R00658.
10. Phosphoenolpyruvate => Pyruvate. ATP + Pyruvate <=> ADP + Phosphoenolpyruvate (R00200, EC 2.7.1.40). Catalysed by pyruvate kinase: pyk (AB0761_14090), pyk (AB0761_29320).

Reaction sequence 7 (genes listed for only part of it):
1. Phosphoenolpyruvate => Oxaloacetate. Orthophosphate + Oxaloacetate <=> H2O + Phosphoenolpyruvate + CO2 (R00345, EC 4.1.1.31). Catalysed by phosphoenolpyruvate carboxylase: ppc (AB0761_16105).
2. Oxaloacetate <=> (S)-Malate. Reaction R00343.
3. (S)-Malate <=> Pyruvate + CO2. Reaction R00216.
4. Pyruvate => Phosphoenolpyruvate. ATP + Pyruvate + Orthophosphate <=> AMP + Phosphoenolpyruvate + Diphosphate (R00206, EC 2.7.9.1). Catalysed by pyruvate, orthophosphate dikinase: ppdK (AB0761_25810).

Further reactions:
  Propanoyl-CoA => (S)-Methylmalonyl-CoA. ATP + Propanoyl-CoA + HCO3- <=> ADP + Orthophosphate + (S)-Methylmalonyl-CoA (R01859, EC 6.4.1.3). Catalysed by propionyl-CoA/long-chain acyl-CoA carboxylase carboxyl transferase subunit: AB0761_23035.
  (S)-Methylmalonyl-CoA => (R)-Methylmalonyl-CoA. (R)-Methylmalonyl-CoA <=> (S)-Methylmalonyl-CoA (R02765, EC 5.1.99.1). Catalysed by methylmalonyl-CoA/ethylmalonyl-CoA epimerase: mce (AB0761_14185).
  Succinate <=> Fumarate. Quinone + Succinate <=> Hydroquinone + Fumarate (R02164, EC 1.3.5.1). Catalysed by succinate dehydrogenase membrane anchor subunit: AB0761_22785.
  Fumarate <=> (S)-Malate. (S)-Malate <=> Fumarate + H2O (R01082, EC 4.2.1.2). Catalysed by fumarate hydratase, class I: AB0761_15640; fumarate hydratase, class II: fumC (AB0761_37170).
  Acetoacetyl-CoA <=> Acetyl-CoA. 2 Acetyl-CoA <=> CoA + Acetoacetyl-CoA (R00238, EC 2.3.1.9). Catalysed by acetyl-CoA C-acetyltransferase: AB0761_15915.
  Succinate <=> Succinyl-CoA. ATP + Succinate + CoA <=> ADP + Orthophosphate + Succinyl-CoA (R00405, EC 6.2.1.5). Catalysed by succinyl-CoA synthetase alpha subunit: sucD (AB0761_22585); succinyl-CoA synthetase beta subunit: sucC (AB0761_22580).
  (2S)-Ethylmalonyl-CoA <=> (2R)-Ethylmalonyl-CoA (R09979, EC 5.1.99.1). Catalysed by methylmalonyl-CoA/ethylmalonyl-CoA epimerase: mce.
  D-Fructose 1,6-bisphosphate => D-Fructose 6-phosphate. D-Fructose 1,6-bisphosphate + H2O <=> D-Fructose 6-phosphate + Orthophosphate (R00762, EC 3.1.3.11). Catalysed by fructose-1,6-bisphosphatase II: glpX (AB0761_15625).
  Glycine => L-Serine. 5,10-Methylenetetrahydrofolate + Glycine + H2O <=> Tetrahydrofolate + L-Serine (R00945, EC 2.1.2.1). Catalysed by glycine hydroxymethyltransferase: glyA (AB0761_13970), glyA (AB0761_14325), glyA (AB0761_22680).
  5,10-Methylenetetrahydrofolate => 5-Methyltetrahydrofolate. 5-Methyltetrahydrofolate + NAD+ <=> 5,10-Methylenetetrahydrofolate + NADH + H+ (R07168, EC 1.5.1.54). Catalysed by methylenetetrahydrofolate reductase (NADH): metF (AB0761_28785).
  D-Gluconic acid => 2-Dehydro-3-deoxy-D-gluconate. D-Gluconic acid <=> 2-Dehydro-3-deoxy-D-gluconate + H2O (R01538, EC 4.2.1.140). Catalysed by gluconate/galactonate dehydratase: AB0761_28240.
  (Z)-But-2-ene-1,2,3-tricarboxylate <=> (2S,3R)-3-Hydroxybutane-1,2,3-tricarboxylate. (2S,3R)-3-Hydroxybutane-1,2,3-tricarboxylate <=> (Z)-But-2-ene-1,2,3-tricarboxylate + H2O (R04425, EC 4.2.1.99). Catalysed by aconitate hydratase A / 2-methylisocitrate dehydratase: acnA.
  (S)-Malate <=> Acetyl-CoA + Glyoxylate. (S)-Malate + CoA <=> Acetyl-CoA + H2O + Glyoxylate (R00472, EC 2.3.3.9). Catalysed by malate synthase: aceB (AB0761_29855).
  Pyruvate => Acetyl-CoA. Pyruvate + CoA + NAD+ <=> Acetyl-CoA + CO2 + NADH + H+ (R00209, EC 1.2.1.104). Catalysed by pyruvate dehydrogenase E1 component: aceE (AB0761_09860), aceE (AB0761_26150); dihydrolipoyl dehydrogenase: lpdA; pyruvate dehydrogenase E2 component (dihydrolipoyllysine-residue acetyltransferase): sucB (AB0761_28385).
  Crotonoyl-CoA => Butanoyl-CoA. Butanoyl-CoA + NADP+ <=> Crotonoyl-CoA + NADPH + H+ (R09738, EC 1.3.1.86). Catalysed by crotonyl-CoA reductase: ccrA (AB0761_11175).
  2-Oxoglutarate => Succinyl-CoA. 2-Oxoglutarate + CoA + NAD+ <=> Succinyl-CoA + CO2 + NADH + H+ (R08549, EC 1.2.1.105). Catalysed by dihydrolipoyl dehydrogenase: lpdA; multifunctional 2-oxoglutarate metabolism enzyme: AB0761_14605.
  alpha-D-Glucose 6-phosphate <=> beta-D-Fructose 6-phosphate (R02740, EC 5.3.1.9). Catalysed by glucose-6-phosphate isomerase: pgi.
  Formaldehyde => Formate. Formaldehyde + NAD+ + H2O <=> Formate + NADH + H+ (R00604, EC 1.2.1.46). Catalysed by glutathione-independent formaldehyde dehydrogenase: fdhA (AB0761_08945).

Name of this pathway: Carbon metabolism - Peterkaempfera podocarpi
KEGG pathway ppod01200
Class: Pathway map

Modules complete in this genome:
  Serine biosynthesis, glycerate-3P => serine (M00020)
  Citrate cycle, first carbon oxidation, oxaloacetate => 2-oxoglutarate (M00010)
  Citrate cycle, second carbon oxidation, 2-oxoglutarate => oxaloacetate (M00011)
  Pentose phosphate pathway, non-oxidative phase, fructose-6P => ribose-5P (M00007)
  Glycine cleavage system (M00621)
  Phosphate acetyltransferase-acetate kinase pathway, acetyl-CoA => acetate (M00579)
  Pyruvate oxidation, pyruvate => acetyl-CoA (M00307)
